Microbial metabolism in diverse environments - Streptomyces cadmiisoli (part 3 of 3)
KEGG pathway scad01120
Organism: Streptomyces cadmiisoli (Prokaryotes > Bacteria > Actinomycetota > Streptomyces)
The steps and any description are KEGG's general ones. This genome's genes are matched to them by orthology.

Further reactions
Delta4-Dafachronic acid <=> (25S)-3-Oxocholest-4-en-26-oyl-CoA. ATP + Delta4-Dafachronic acid + CoA <=> AMP + Diphosphate + (25S)-3-Oxocholest-4-en-26-oyl-CoA (R10770, EC 6.2.1.42). Catalysed by 3-oxocholest-4-en-26-oate---CoA ligase: DN051_34325.
(25S)-3-Oxocholest-4-en-26-oyl-CoA <=> 3-Oxocholest-4,24-dien-26-oyl-CoA. (25S)-3-Oxocholest-4-en-26-oyl-CoA + Acceptor <=> 3-Oxocholest-4,24-dien-26-oyl-CoA + Reduced acceptor (R13463, EC 1.3.99.-). Catalysed by 3-oxocholest-4-en-26-oyl-CoA dehydrogenase alpha subunit: DN051_34260; 3-oxocholest-4-en-26-oyl-CoA dehydrogenase beta subunit: DN051_19600.
(25R)-3-Oxocholest-4-en-26-oate <=> (25R)-3-Oxocholest-4-en-26-oyl-CoA. (25R)-3-Oxocholest-4-en-26-oate + ATP + CoA <=> (25R)-3-Oxocholest-4-en-26-oyl-CoA + AMP + Diphosphate (R13461, EC 6.2.1.42). Catalysed by 3-oxocholest-4-en-26-oate---CoA ligase: DN051_34325.
Pyridoxine <=> Pyridoxal. Pyridoxine + NADP+ <=> Pyridoxal + NADPH + H+ (R01708, EC 1.1.1.65). Catalysed by pyridoxine 4-dehydrogenase: DN051_01085, DN051_02600, DN051_09650, DN051_34215.
Pyridoxamine <=> Pyridoxal. Pyridoxamine + H2O + Oxygen <=> Pyridoxal + Ammonia + Hydrogen peroxide (R01710, EC 1.4.3.5). Catalysed by pyridoxamine 5'-phosphate oxidase: DN051_01640, pdxH (DN051_22020), DN051_22210.
Pyridoxine <=> Pyridoxal. Pyridoxine + Oxygen <=> Pyridoxal + Hydrogen peroxide (R01711, EC 1.4.3.5). Catalysed by pyridoxamine 5'-phosphate oxidase: DN051_01640, pdxH, DN051_22210.
L-Homoserine <=> O-Phospho-L-homoserine. ATP + L-Homoserine <=> ADP + O-Phospho-L-homoserine (R01771, EC 2.7.1.39). Catalysed by homoserine kinase: DN051_13430.
O-Phospho-L-homoserine <=> L-Threonine. O-Phospho-L-homoserine + H2O <=> L-Threonine + Orthophosphate (R01466, EC 4.2.3.1). Catalysed by threonine synthase: DN051_13435, DN051_21685.
L-Threonine <=> Glycine. L-Threonine <=> Glycine + Acetaldehyde (R00751, EC 4.1.2.48). Catalysed by threonine aldolase: DN051_33530.
L-Homoserine <=> L-Aspartate 4-semialdehyde. L-Homoserine + NAD+ <=> L-Aspartate 4-semialdehyde + NADH + H+ (R01773, EC 1.1.1.3). Catalysed by homoserine dehydrogenase: DN051_13440.
L-Homoserine <=> L-Aspartate 4-semialdehyde. L-Homoserine + NADP+ <=> L-Aspartate 4-semialdehyde + NADPH + H+ (R01775, EC 1.1.1.3). Catalysed by homoserine dehydrogenase: DN051_13440.
3-Hydroxy-9,10-secoandrosta-1,3,5(10)-triene-9,17-dione <=> 3,4-Dihydroxy-9,10-secoandrosta-1,3,5(10)-triene-9,17-dione. 3-Hydroxy-9,10-secoandrosta-1,3,5(10)-triene-9,17-dione + Reduced FMN + Oxygen <=> 3,4-Dihydroxy-9,10-secoandrosta-1,3,5(10)-triene-9,17-dione + FMN + H2O (R09819, EC 1.14.14.12). Catalysed by 3-hydroxy-9,10-secoandrosta-1,3,5(10)-triene-9,17-dione monooxygenase: DN051_42865.
3-[(3aS,4S,7aS)-7a-Methyl-1,5-dioxo-octahydro-1H-inden-4-yl]propanoate <=> 3-[(3aS,4S,7aS)-7a-Methyl-1,5-dioxo-octahydro-1H-inden-4-yl]propanoyl-CoA. ATP + 3-[(3aS,4S,7aS)-7a-Methyl-1,5-dioxo-octahydro-1H-inden-4-yl]propanoate + CoA <=> AMP + Diphosphate + 3-[(3aS,4S,7aS)-7a-Methyl-1,5-dioxo-octahydro-1H-inden-4-yl]propanoyl-CoA (R10769, EC 6.2.1.41). Catalysed by HIP---CoA ligase: DN051_22275.
3-[(3aS,4S,7aS)-7a-Methyl-1,5-dioxo-octahydro-1H-inden-4-yl]propanoyl-CoA <=> 3-[(3aS,4S,5R,7aS)-5-Hydroxy-7a-methyl-1-oxooctahydro-1H-inden-4-yl]propanoyl-CoA (R13475, EC 1.1.-.-). Catalysed by hydroxylacyl dehydrogenase: DN051_28300.
L-Rhamnose <=> L-Rhamnulose (R02437, EC 5.3.1.14). Catalysed by L-rhamnose isomerase / sugar isomerase: rhaI (DN051_06260).
L-Rhamnulose <=> L-Rhamnulose 1-phosphate. ATP + L-Rhamnulose <=> ADP + L-Rhamnulose 1-phosphate (R03014, EC 2.7.1.5). Catalysed by rhamnulokinase: DN051_06270.
2,4-Diketo-3-deoxy-L-fuconate <=> (S)-Lactate. 2,4-Diketo-3-deoxy-L-fuconate + H2O <=> (S)-Lactate + Pyruvate (R10691, EC 3.7.1.26). Catalysed by 2,4-didehydro-3-deoxy-L-rhamnonate hydrolase: DN051_38590.
N-Succinyl-LL-2,6-diaminoheptanedioate <=> LL-2,6-Diaminoheptanedioate. N-Succinyl-LL-2,6-diaminoheptanedioate + H2O <=> Succinate + LL-2,6-Diaminoheptanedioate (R02734, EC 3.5.1.18). Catalysed by succinyl-diaminopimelate desuccinylase: DN051_01095, DN051_14715.
LL-2,6-Diaminoheptanedioate <=> meso-2,6-Diaminoheptanedioate (R02735, EC 5.1.1.7). Catalysed by diaminopimelate epimerase: DN051_11565.
meso-2,6-Diaminoheptanedioate <=> L-Lysine. meso-2,6-Diaminoheptanedioate <=> L-Lysine + CO2 (R00451, EC 4.1.1.20). Catalysed by diaminopimelate decarboxylase: lysA (DN051_13445), DN051_23270, lysA (DN051_31985).
4-Hydroxy-3-methoxy-benzaldehyde <=> Vanillate. 4-Hydroxy-3-methoxy-benzaldehyde + NAD+ + H2O <=> Vanillate + NADH + H+ (R05699, EC 1.2.1.67). Catalysed by vanillin dehydrogenase: DN051_10980.
L-Fuculose 1-phosphate <=> (S)-Lactaldehyde + Glycerone phosphate. L-Fuculose 1-phosphate <=> Glycerone phosphate + (S)-Lactaldehyde (R02262, EC 4.1.2.17). Catalysed by L-fuculose-phosphate aldolase: DN051_29320.
D-Fructose <=> D-Fructose 1-phosphate. Protein N(pi)-phospho-L-histidine + D-Fructose <=> Protein histidine + D-Fructose 1-phosphate (R03232, EC 2.7.1.202). Catalysed by fructose PTS system EIIBC or EIIC component: DN051_22590.
2-Carboxy-2,5-dihydro-5-oxofuran-2-acetate <=> 3-Carboxy-cis,cis-muconate (R03307, EC 5.5.1.2). Catalysed by 3-carboxy-cis,cis-muconate cycloisomerase: pcaB (DN051_08795).
2-Carboxy-2,5-dihydro-5-oxofuran-2-acetate <=> 2-Oxo-2,3-dihydrofuran-5-acetate. 2-Carboxy-2,5-dihydro-5-oxofuran-2-acetate <=> 2-Oxo-2,3-dihydrofuran-5-acetate + CO2 (R03470, EC 4.1.1.44). Catalysed by 3-oxoadipate enol-lactonase / 4-carboxymuconolactone decarboxylase: pcaD, pcaC.
D-Allose 6-phosphate <=> D-Allulose 6-phosphate (R09030, EC 5.3.1.6). Catalysed by ribose 5-phosphate isomerase B: DN051_25300, DN051_34245.
3-Hydroxy-3-(4-methylpent-3-en-1-yl)glutaryl-CoA <=> 7-Methyl-3-oxo-6-octenoyl-CoA. 3-Hydroxy-3-(4-methylpent-3-en-1-yl)glutaryl-CoA <=> 7-Methyl-3-oxo-6-octenoyl-CoA + Acetate (R08090, EC 4.1.3.4). Catalysed by hydroxymethylglutaryl-CoA lyase: DN051_24680.
7-Methyl-3-oxo-6-octenoyl-CoA <=> 5-Methylhex-4-enoyl-CoA + Acetyl-CoA. 7-Methyl-3-oxo-6-octenoyl-CoA + CoA <=> 5-Methylhex-4-enoyl-CoA + Acetyl-CoA (R08091, EC 2.3.1.16). Catalysed by acetyl-CoA acyltransferase: DN051_26750, DN051_28310, DN051_01775, DN051_10795, DN051_32200.
(2E)-5-Methylhexa-2,4-dienoyl-CoA <=> 3-Hydroxy-5-methylhex-4-enoyl-CoA. (2E)-5-Methylhexa-2,4-dienoyl-CoA + H2O <=> 3-Hydroxy-5-methylhex-4-enoyl-CoA (R08093, EC 4.2.1.17). Catalysed by enoyl-CoA hydratase: DN051_12960; 3-hydroxyacyl-CoA dehydrogenase / enoyl-CoA hydratase / 3-hydroxybutyryl-CoA epimerase: DN051_08650.
3-Hydroxy-5-methylhex-4-enoyl-CoA <=> 5-Methyl-3-oxo-4-hexenoyl-CoA. 3-Hydroxy-5-methylhex-4-enoyl-CoA + NAD+ <=> 5-Methyl-3-oxo-4-hexenoyl-CoA + NADH + H+ (R08094, EC 1.1.1.35). Catalysed by 3-hydroxyacyl-CoA dehydrogenase / enoyl-CoA hydratase / 3-hydroxybutyryl-CoA epimerase: DN051_08650.
5-Methyl-3-oxo-4-hexenoyl-CoA <=> 3-Methylcrotonyl-CoA. 5-Methyl-3-oxo-4-hexenoyl-CoA + CoA <=> 3-Methylcrotonyl-CoA + Acetyl-CoA (R08095, EC 2.3.1.16). Catalysed by acetyl-CoA acyltransferase: DN051_26750, DN051_28310, DN051_01775, DN051_10795, DN051_32200.
4-Hydroxyphenylglyoxylate <=> 4-Hydroxybenzaldehyde. 4-Hydroxyphenylglyoxylate <=> 4-Hydroxybenzaldehyde + CO2 (R02672, EC 4.1.1.7). Catalysed by benzoylformate decarboxylase: DN051_04380.
2-Chloromaleylacetate <=> 2-Maleylacetate. 2-Chloromaleylacetate + NADH <=> 2-Maleylacetate + NAD+ + Cl- (R05355, EC 1.3.1.32). Catalysed by maleylacetate reductase: DN051_35320, DN051_43515.
O-Phospho-L-serine <=> 3-Phosphonooxypyruvate. O-Phospho-L-serine + 2-Oxoglutarate <=> 3-Phosphonooxypyruvate + L-Glutamate (R04173, EC 2.6.1.52). Catalysed by phosphoserine aminotransferase: serC (DN051_21945).
2,3,4,5-Tetrahydrodipicolinate <=> (2S,4S)-4-Hydroxy-2,3,4,5-tetrahydrodipicolinate. 2,3,4,5-Tetrahydrodipicolinate + NAD+ + H2O <=> (2S,4S)-4-Hydroxy-2,3,4,5-tetrahydrodipicolinate + NADH + H+ (R04198, EC 1.17.1.8). Catalysed by 4-hydroxy-tetrahydrodipicolinate reductase: DN051_11850.
2,3,4,5-Tetrahydrodipicolinate <=> (2S,4S)-4-Hydroxy-2,3,4,5-tetrahydrodipicolinate. 2,3,4,5-Tetrahydrodipicolinate + NADP+ + H2O <=> (2S,4S)-4-Hydroxy-2,3,4,5-tetrahydrodipicolinate + NADPH + H+ (R04199, EC 1.17.1.8). Catalysed by 4-hydroxy-tetrahydrodipicolinate reductase: DN051_11850.
Protoanemonin <=> cis-Acetylacrylate. Protoanemonin + H2O <=> cis-Acetylacrylate (R05510, EC 3.1.1.45). Catalysed by carboxymethylenebutenolidase: DN051_02330, DN051_34915.
2-Bromomaleylacetate <=> 2-Maleylacetate. 2-Bromomaleylacetate + NADH + H+ <=> 2-Maleylacetate + NAD+ + Bromide (R07781, EC 1.3.1.32). Catalysed by maleylacetate reductase: DN051_35320, DN051_43515.
2,3,4,5-Tetrahydrodipicolinate <=> N-Succinyl-2-L-amino-6-oxoheptanedioate. Succinyl-CoA + 2,3,4,5-Tetrahydrodipicolinate + H2O <=> CoA + N-Succinyl-2-L-amino-6-oxoheptanedioate (R04365, EC 2.3.1.117). Catalysed by 2,3,4,5-tetrahydropyridine-2,6-dicarboxylate N-succinyltransferase: dapD (DN051_28975).
N-Succinyl-LL-2,6-diaminoheptanedioate <=> N-Succinyl-2-L-amino-6-oxoheptanedioate. N-Succinyl-LL-2,6-diaminoheptanedioate + 2-Oxoglutarate <=> N-Succinyl-2-L-amino-6-oxoheptanedioate + L-Glutamate (R04475, EC 2.6.1.17). Catalysed by acetylornithine/N-succinyldiaminopimelate aminotransferase: DN051_01375, DN051_30755; N-succinyldiaminopimelate aminotransferase: DN051_18970.
cis-4-Carboxymethylenebut-2-en-4-olide <=> 2-Maleylacetate. cis-4-Carboxymethylenebut-2-en-4-olide + H2O <=> 2-Maleylacetate (R03893, EC 3.1.1.45). Catalysed by carboxymethylenebutenolidase: DN051_02330, DN051_34915.
Chloroacetaldehyde <=> Chloroacetic acid. Chloroacetaldehyde + NAD+ + H2O <=> Chloroacetic acid + NADH + H+ (R05286, EC 1.2.1.3). Catalysed by aldehyde dehydrogenase (NAD+): DN051_15850, DN051_18250, DN051_26795, DN051_30085, DN051_36510.
trans-3-Chloro-2-propene-1-ol <=> trans-3-Chloroallyl aldehyde. trans-3-Chloro-2-propene-1-ol + NAD+ <=> trans-3-Chloroallyl aldehyde + NADH + H+ (R05233, EC 1.1.1.1). Catalysed by S-(hydroxymethyl)glutathione dehydrogenase / alcohol dehydrogenase: DN051_26865, DN051_30090; alcohol dehydrogenase, propanol-preferring: DN051_01655, DN051_03865, DN051_34595, DN051_42300, DN051_43445, DN051_43800.
trans-3-Chloroallyl aldehyde <=> trans-3-Chloroacrylic acid. trans-3-Chloroallyl aldehyde + H2O <=> trans-3-Chloroacrylic acid + 2 H+ (R05237, EC 1.2.1.3). Catalysed by aldehyde dehydrogenase (NAD+): DN051_15850, DN051_18250, DN051_26795, DN051_30085, DN051_36510.
cis-3-Chloro-2-propene-1-ol <=> cis-3-Chloroallyl aldehyde. cis-3-Chloro-2-propene-1-ol + NAD+ <=> cis-3-Chloroallyl aldehyde + NADH + H+ (R05234, EC 1.1.1.1). Catalysed by S-(hydroxymethyl)glutathione dehydrogenase / alcohol dehydrogenase: DN051_26865, DN051_30090; alcohol dehydrogenase, propanol-preferring: DN051_01655, DN051_03865, DN051_34595, DN051_42300, DN051_43445, DN051_43800.
cis-3-Chloroallyl aldehyde <=> cis-3-Chloroacrylic acid. cis-3-Chloroallyl aldehyde + H2O <=> cis-3-Chloroacrylic acid + 2 H+ (R05238, EC 1.2.1.3). Catalysed by aldehyde dehydrogenase (NAD+): DN051_15850, DN051_18250, DN051_26795, DN051_30085, DN051_36510.
2,4-Dichlorophenol <=> 3,5-Dichlorocatechol. 2,4-Dichlorophenol + Oxygen + NADPH + H+ <=> 3,5-Dichlorocatechol + NADP+ + H2O (R03997, EC 1.14.13.20). Catalysed by 2,4-dichlorophenol 6-monooxygenase: DN051_01855, DN051_35330, DN051_39765, DN051_43520.
Benzoylacetyl-CoA <=> Benzoyl-CoA. Benzoylacetyl-CoA + CoA <=> Benzoyl-CoA + Acetyl-CoA (R05506, EC 2.3.1.16). Catalysed by acetyl-CoA acyltransferase: DN051_26750, DN051_28310, DN051_01775, DN051_10795, DN051_32200.
3-(3-Hydroxyphenyl)propanoic acid <=> 3-(2,3-Dihydroxyphenyl)propanoate. 3-(3-Hydroxyphenyl)propanoic acid + Oxygen + NADH + H+ <=> 3-(2,3-Dihydroxyphenyl)propanoate + H2O + NAD+ (R06786, EC 1.14.13.127). Catalysed by 3-(3-hydroxy-phenyl)propionate hydroxylase: DN051_11660.
Phenylpropanoate <=> cis-3-(Carboxy-ethyl)-3,5-cyclo-hexadiene-1,2-diol. Phenylpropanoate + Oxygen + NADH + H+ <=> cis-3-(Carboxy-ethyl)-3,5-cyclo-hexadiene-1,2-diol + NAD+ (R06782, EC 1.14.12.19). Catalysed by 3-phenylpropionate/trans-cinnamate dioxygenase ferredoxin reductase component: DN051_04795, DN051_26130, DN051_27860, DN051_36865; 3-phenylpropionate/trans-cinnamate dioxygenase ferredoxin component: DN051_28940, DN051_31710.
2,4,6-Trichlorophenol <=> 2,6-Dichloro-p-benzoquinone. 2,4,6-Trichlorophenol + FADH2 + Oxygen <=> 2,6-Dichloro-p-benzoquinone + FAD + H2O + Cl- (R05449, EC 1.14.14.173). Catalysed by 3,5,6-trichloropyridin-2-ol/2,4,6-trichlorophenol monooxygenase: DN051_03580.
4-Chlorophenol <=> 4-Chlorocatechol. 4-Chlorophenol + Oxygen + NADPH + H+ <=> 4-Chlorocatechol + NADP+ + H2O (R05441, EC 1.14.13.20). Catalysed by 2,4-dichlorophenol 6-monooxygenase: DN051_01855, DN051_35330, DN051_39765, DN051_43520.
cis-2-Chloro-4-carboxymethylenebut-2-en-1,4-olide <=> 2-Chloromaleylacetate. cis-2-Chloro-4-carboxymethylenebut-2-en-1,4-olide + H2O <=> 2-Chloromaleylacetate (R05511, EC 3.1.1.45). Catalysed by carboxymethylenebutenolidase: DN051_02330, DN051_34915.
trans-4-Carboxymethylenebut-2-en-4-olide <=> 2-Maleylacetate. trans-4-Carboxymethylenebut-2-en-4-olide + H2O <=> 2-Maleylacetate (R06838, EC 3.1.1.45). Catalysed by carboxymethylenebutenolidase: DN051_02330, DN051_34915.
2,5-Dichloro-carboxymethylenebut-2-en-4-olide <=> 2,5-Dichloro-4-oxohex-2-enedioate. 2,5-Dichloro-carboxymethylenebut-2-en-4-olide + H2O <=> 2,5-Dichloro-4-oxohex-2-enedioate (R06835, EC 3.1.1.45). Catalysed by carboxymethylenebutenolidase: DN051_02330, DN051_34915.
2,5-Dichloro-4-oxohex-2-enedioate <=> 2-Chloro-3-oxoadipate. 2,5-Dichloro-4-oxohex-2-enedioate + 2 NADH + 2 H+ <=> 2-Chloro-3-oxoadipate + Hydrochloric acid + 2 NAD+ (R06848, EC 1.3.1.32). Catalysed by maleylacetate reductase: DN051_35320, DN051_43515.
4'-Hydroxyacetophenone <=> 4-Hydroxyphenyl acetate. 4'-Hydroxyacetophenone + NADPH + H+ + Oxygen <=> 4-Hydroxyphenyl acetate + NADP+ + H2O (R06892, EC 1.14.13.84). Catalysed by 4-hydroxyacetophenone monooxygenase: DN051_01765.
1-Hydroxymethylnaphthalene <=> 1-Naphthaldehyde. 1-Hydroxymethylnaphthalene + NAD+ <=> 1-Naphthaldehyde + NADH + H+ (R06917, EC 1.1.1.1). Catalysed by S-(hydroxymethyl)glutathione dehydrogenase / alcohol dehydrogenase: DN051_26865, DN051_30090; alcohol dehydrogenase, propanol-preferring: DN051_01655, DN051_03865, DN051_34595, DN051_42300, DN051_43445, DN051_43800.
(2-Naphthyl)methanol <=> 2-Naphthaldehyde. (2-Naphthyl)methanol + NAD+ <=> 2-Naphthaldehyde + NADH + H+ (R06927, EC 1.1.1.1). Catalysed by S-(hydroxymethyl)glutathione dehydrogenase / alcohol dehydrogenase: DN051_26865, DN051_30090; alcohol dehydrogenase, propanol-preferring: DN051_01655, DN051_03865, DN051_34595, DN051_42300, DN051_43445, DN051_43800.
2-Phenylacetamide <=> Phenylacetic acid. 2-Phenylacetamide + H2O <=> Phenylacetic acid + Ammonia (R02540, EC 3.5.1.4). Catalysed by amidase: DN051_06545, DN051_07035, DN051_07330.
Phenylacetonitrile <=> Phenylacetic acid. Phenylacetonitrile + 2 H2O <=> Phenylacetic acid + Ammonia (R07855, EC 3.5.5.1). Catalysed by nitrilase: DN051_42735.
alpha-Oxo-benzeneacetic acid <=> Benzaldehyde. alpha-Oxo-benzeneacetic acid <=> Benzaldehyde + CO2 (R01764, EC 4.1.1.7). Catalysed by benzoylformate decarboxylase: DN051_04380.
Benzonitrile <=> Benzoate. Benzonitrile + 2 H2O <=> Benzoate + Ammonia (R05591, EC 3.5.5.1). Catalysed by nitrilase: DN051_42735.
Benzamide <=> Benzoate. Benzamide + H2O <=> Benzoate + Ammonia (R05590, EC 3.5.1.4). Catalysed by amidase: DN051_06545, DN051_07035, DN051_07330.
Trinitrotoluene <=> 4-Hydroxylamino-2,6-dinitrotoluene. Trinitrotoluene + 2 NADPH + 2 H+ <=> 4-Hydroxylamino-2,6-dinitrotoluene + 2 NADP+ + H2O (R08014, EC 1.-.-.-). Catalysed by N-ethylmaleimide reductase: DN051_37515, DN051_42220.
2,4-Diamino-6-nitrotoluene <=> 2,4-Diamino-6-hydroxylaminotoluene (R08034, EC 1.12.99.6). Catalysed by hydrogenase large subunit: DN051_05390; hydrogenase small subunit: DN051_05385.
Trinitrotoluene <=> 4-Hydroxylamino-2,6-dinitrotoluene. Trinitrotoluene + 2 NADH + 2 H+ <=> 4-Hydroxylamino-2,6-dinitrotoluene + 2 NAD+ + H2O (R08017, EC 1.-.-.-). Catalysed by N-ethylmaleimide reductase: DN051_37515, DN051_42220.
Trinitrotoluene <=> 2-Hydroxylamino-4,6-dinitrotoluene. Trinitrotoluene + 2 NADH + 2 H+ <=> 2-Hydroxylamino-4,6-dinitrotoluene + 2 NAD+ + H2O (R08042, EC 1.-.-.-). Catalysed by N-ethylmaleimide reductase: DN051_37515, DN051_42220.
5-Fluoromuconolactone <=> 2-Maleylacetate. 5-Fluoromuconolactone + H2O <=> 2-Maleylacetate + Hydrofluoric acid (R08120, EC 3.1.1.45). Catalysed by carboxymethylenebutenolidase: DN051_02330, DN051_34915.
4-Fluoromuconolactone <=> 2-Maleylacetate. 4-Fluoromuconolactone + H2O <=> 2-Maleylacetate + Hydrofluoric acid (R08121, EC 3.1.1.45). Catalysed by carboxymethylenebutenolidase: DN051_02330, DN051_34915.
L-Fucose <=> L-Fucono-1,5-lactone. L-Fucose + NAD+ <=> L-Fucono-1,5-lactone + NADH + H+ (R08926, EC 1.1.1.122). Catalysed by D-threo-aldose 1-dehydrogenase: DN051_03815, DN051_06965, DN051_34965, DN051_38575.
L-Fucono-1,5-lactone <=> L-Fuconate. L-Fucono-1,5-lactone + H2O <=> L-Fuconate (R10689, EC 3.1.1.120). Catalysed by L-fucono-1,5-lactonase: DN051_06955, DN051_38570.
L-Fuconate <=> 2-Dehydro-3-deoxy-L-fuconate. L-Fuconate <=> 2-Dehydro-3-deoxy-L-fuconate + H2O (R03688, EC 4.2.1.68). Catalysed by L-fuconate dehydratase: DN051_06975.
2,3,5-Trichlorodienelactone <=> 2,3,5-Trichloromaleylacetate. 2,3,5-Trichlorodienelactone + H2O <=> 2,3,5-Trichloromaleylacetate (R09136, EC 3.1.1.45). Catalysed by carboxymethylenebutenolidase: DN051_02330, DN051_34915.
2,3,5-Trichloromaleylacetate <=> 2,4-Dichloro-3-oxoadipate. 2,3,5-Trichloromaleylacetate + 2 NADH + 2 H+ <=> 2,4-Dichloro-3-oxoadipate + 2 NAD+ + Hydrochloric acid (R09137, EC 1.3.1.32). Catalysed by maleylacetate reductase: DN051_35320, DN051_43515.
2,3,5-Trichloromaleylacetate <=> 2,4-Dichloro-3-oxoadipate. 2,3,5-Trichloromaleylacetate + 2 NADPH + 2 H+ <=> 2,4-Dichloro-3-oxoadipate + 2 NADP+ + Hydrochloric acid (R09138, EC 1.3.1.32). Catalysed by maleylacetate reductase: DN051_35320, DN051_43515.
3-Chloro-2-methyldienelactone <=> 3-Chloro-2-methylmaleylacetate. 3-Chloro-2-methyldienelactone + H2O <=> 3-Chloro-2-methylmaleylacetate (R09220, EC 3.1.1.45). Catalysed by carboxymethylenebutenolidase: DN051_02330, DN051_34915.
2-Chloro-5-methyl-cis-dienelactone <=> 2-Chloro-5-methylmaleylacetate. 2-Chloro-5-methyl-cis-dienelactone + H2O <=> 2-Chloro-5-methylmaleylacetate (R09222, EC 3.1.1.45). Catalysed by carboxymethylenebutenolidase: DN051_02330, DN051_34915.
2-Chloro-5-methylmaleylacetate <=> 5-Methylmaleylacetate. 2-Chloro-5-methylmaleylacetate + NADH + H+ <=> 5-Methylmaleylacetate + NAD+ + Hydrochloric acid (R09223, EC 1.3.1.32). Catalysed by maleylacetate reductase: DN051_35320, DN051_43515.
5-Methylmaleylacetate <=> 2-Methyl-3-oxoadipate. 5-Methylmaleylacetate + NADH + H+ <=> 2-Methyl-3-oxoadipate + NAD+ (R09224, EC 1.3.1.32). Catalysed by maleylacetate reductase: DN051_35320, DN051_43515.
3-O-Methylgallate <=> 2-Pyrone-4,6-dicarboxylate. 3-O-Methylgallate + Oxygen <=> 2-Pyrone-4,6-dicarboxylate + Methanol (R04280, EC 1.13.11.8). Catalysed by protocatechuate 4,5-dioxygenase, beta chain: DN051_04005.
Gallate <=> (1E)-4-Oxobut-1-ene-1,2,4-tricarboxylate. Gallate + Oxygen <=> (1E)-4-Oxobut-1-ene-1,2,4-tricarboxylate (R09565, EC 1.13.11.8). Catalysed by protocatechuate 4,5-dioxygenase, beta chain: DN051_04005.
3-O-Methylgallate <=> 4-Carboxy-2-hydroxy-6-methoxy-6-oxohexa-2,4-dienoate. 3-O-Methylgallate + Oxygen <=> 4-Carboxy-2-hydroxy-6-methoxy-6-oxohexa-2,4-dienoate (R09272, EC 1.13.11.8). Catalysed by protocatechuate 4,5-dioxygenase, beta chain: DN051_04005.
(R)-Lactate <=> Methylglyoxal. (R)-Lactate <=> Methylglyoxal + H2O (R09796, EC 4.2.1.130). Catalysed by D-lactate dehydratase / protein deglycase: DN051_04905.
1D-chiro-Inositol <=> 1-Keto-D-chiro-inositol. 1D-chiro-Inositol + NAD+ <=> 1-Keto-D-chiro-inositol + NADH + H+ (R09951, EC 1.1.1.369). Catalysed by myo-inositol 2-dehydrogenase / D-chiro-inositol 1-dehydrogenase: DN051_08125, DN051_09920, DN051_34390.
Methanesulfonic acid <=> Sulfite. Methanesulfonic acid + Reduced FMN + Oxygen <=> FMN + Sulfite + H2O + Formaldehyde (R10206, EC 1.14.14.34, 1.14.14.5). Catalysed by FMN reductase: ssuE (DN051_10925), DN051_17700; alkanesulfonate monooxygenase: DN051_10920, DN051_33215.
3,24-Dioxocholest-4-en-26-oyl-CoA <=> 3-Oxochol-4-en-24-oyl-CoA. 3,24-Dioxocholest-4-en-26-oyl-CoA + CoA <=> 3-Oxochol-4-en-24-oyl-CoA + Propanoyl-CoA (R13467, EC 2.3.1.16). Catalysed by acetyl-CoA acyltransferase: DN051_26750, DN051_28310, DN051_01775, DN051_10795, DN051_32200.
(22S)-Hydroxy-3-oxochol-4-en-24-oyl-CoA <=> 3,22-Dioxochol-4-en-24-oyl-CoA. (22S)-Hydroxy-3-oxochol-4-en-24-oyl-CoA + NAD+ <=> 3,22-Dioxochol-4-en-24-oyl-CoA + NADH + H+ (R13470, EC 1.1.1.-). Catalysed by (22S)-hydroxy-3-oxochol-4-en-24-oyl-CoA dehydrogenase: DN051_26870.
3,22-Dioxochol-4-en-24-oyl-CoA <=> 3-Oxopregnene-20-carboxyl-CoA. 3,22-Dioxochol-4-en-24-oyl-CoA + CoA <=> 3-Oxopregnene-20-carboxyl-CoA + Acetyl-CoA (R13471, EC 2.3.1.16). Catalysed by acetyl-CoA acyltransferase: DN051_26750, DN051_28310, DN051_01775, DN051_10795, DN051_32200.
3-Oxo-4,17-pregnadiene-20-carboxyl-CoA <=> 17-Hydroxy-3-oxo-4-pregnene-20-carboxyl-CoA. 3-Oxo-4,17-pregnadiene-20-carboxyl-CoA + H2O <=> 17-Hydroxy-3-oxo-4-pregnene-20-carboxyl-CoA (R13473, EC 4.2.1.-). Catalysed by 3-oxo-4,17-pregnadiene-20-carboxyl-CoA hydratase alpha subunit: DN051_20295; 3-oxo-4,17-pregnadiene-20-carboxyl-CoA hydratase beta subunit: DN051_20300.
17-Hydroxy-3-oxo-4-pregnene-20-carboxyl-CoA <=> Androstenedione. 17-Hydroxy-3-oxo-4-pregnene-20-carboxyl-CoA <=> Androstenedione + Propanoyl-CoA (R13474, EC 4.1.3.-). Catalysed by 17-hydroxy-3-oxo-4-pregnene-20-carboxyl-CoA lyase: DN051_20305.
(2E)-3-[(3aS,4S,5R,7aS)-5-Hydroxy-7a-methyl-1-oxooctahydro-1H-inden-4-yl]prop-2-enoyl-CoA <=> 3-[(3aS,4S,5R,7aS)-5-Hydroxy-7a-methyl-1-oxooctahydro-1H-inden-4-yl]-3-hydroxypropanoyl-CoA. (2E)-3-[(3aS,4S,5R,7aS)-5-Hydroxy-7a-methyl-1-oxooctahydro-1H-inden-4-yl]prop-2-enoyl-CoA + H2O <=> 3-[(3aS,4S,5R,7aS)-5-Hydroxy-7a-methyl-1-oxooctahydro-1H-inden-4-yl]-3-hydroxypropanoyl-CoA (R13477, EC 4.2.1.-). Catalysed by enoyl-CoA hydratase: DN051_30125.
3-[(3aS,4S,5R,7aS)-5-Hydroxy-7a-methyl-1-oxooctahydro-1H-inden-4-yl]-3-oxopropanoyl-CoA <=> (3aS,4S,5R,7aS)-5-Hydroxy-7a-methyl-1-oxooctahydro-1H-indene-4-carboxyl-CoA + Acetyl-CoA. 3-[(3aS,4S,5R,7aS)-5-Hydroxy-7a-methyl-1-oxooctahydro-1H-inden-4-yl]-3-oxopropanoyl-CoA + CoA <=> (3aS,4S,5R,7aS)-5-Hydroxy-7a-methyl-1-oxooctahydro-1H-indene-4-carboxyl-CoA + Acetyl-CoA (R13479, EC 2.3.1.16). Catalysed by acetyl-CoA acyltransferase: DN051_26750, DN051_28310, DN051_01775, DN051_10795, DN051_32200.
(3aS,4S,5R,7aS)-5-Hydroxy-7a-methyl-1-oxooctahydro-1H-indene-4-carboxyl-CoA <=> (7aS)-7a-Methyl-1,5-dioxo-2,3,5,6,7,7a-hexahydro-1H-indene-4-carboxyl-CoA (R13480). Catalysed by hydroxylacyl dehydrogenase: DN051_28300; acyl-CoA dehydrogenase: DN051_28315.
(3R)-2-(2-carboxyethyl)-3-methyl-6-oxocyclohex-1-ene-1-carboxyl-CoA <=> 9-Carboxy-6-methyl-3,7-dioxononanoyl-CoA. (3R)-2-(2-carboxyethyl)-3-methyl-6-oxocyclohex-1-ene-1-carboxyl-CoA + H2O <=> 9-Carboxy-6-methyl-3,7-dioxononanoyl-CoA (R13482, EC 4.1.-.-). Catalysed by COCHEA-CoA hydrolase alpha subunit: DN051_28325; COCHEA-CoA hydrolase beta subunit: DN051_28320.
9-Carboxy-6-methyl-3,7-dioxononanoyl-CoA <=> 7-Carboxy-4-methyl-5-oxoheptanoyl-CoA. 9-Carboxy-6-methyl-3,7-dioxononanoyl-CoA + CoA <=> 7-Carboxy-4-methyl-5-oxoheptanoyl-CoA + Acetyl-CoA (R13483, EC 2.3.1.16). Catalysed by acetyl-CoA acyltransferase: DN051_26750, DN051_28310, DN051_01775, DN051_10795, DN051_32200.

Other genes on the map
DN051_08660: CoA transferase [K01796; EC 5.1.99.4]
DN051_26860: 3-alpha,7-alpha, 12-alpha-trihydroxy-5-beta-cholest-24-enoyl-CoA hydratase [K28218; EC 4.2.1.-]
DN051_22155: acyl-CoA dehydrogenase [K28222; EC 1.3.99.-]
DN051_28345: short-chain dehydrogenase [K28225; EC 1.1.-.-]
DN051_28330: enoyl-CoA hydratase family protein [K28227; EC 4.1.-.-]
DN051_28295: acyl-CoA dehydrogenase [K28230; EC 1.3.99.-]
DN051_28290: acyl-CoA dehydrogenase [K28231; EC 1.3.99.-]

Modules complete in this genome
Ectoine biosynthesis, aspartate => ectoine (M00033)
Pentose phosphate pathway (Pentose phosphate cycle) (M00004)
Pentose phosphate pathway, oxidative phase, glucose-6P => ribulose-5P (M00006)
Pentose phosphate pathway, non-oxidative phase, fructose-6P => ribose-5P (M00007)
Assimilatory sulfate reduction, sulfate => H2S (M00176)
Phosphate acetyltransferase-acetate kinase pathway, acetyl-CoA => acetate (M00579)
CAM (Crassulacean acid metabolism), dark (M00168)
